Streptococcus_criceti_MAG_01_testmultiplegenomes (TheMEMOLab/SalmonMicrobialGenomeAtlas_SMGA): Phenylalanine, tyrosine and tryptophan biosynthesis
Organism: Streptococcus criceti
21 reactions and 17 genes.
The model file names no subsystems; reactions are grouped by the subsystem or pathway that their identifiers have in BiGG, VMH, KEGG or MetaCyc, so a group may be only a fragment of its pathway.

1. Phosphoenolpyruvate D erythrose 4 phosphate C 1 carboxyvinyltransferase phosphate hydrolysing 2 carboxy 2 oxoethyl forming (R_rxn01332), EC 2.5.1.54, 4.1.2.15
   H2O + Phosphoenolpyruvate + D-Erythrose 4-phosphate -> Phosphate + 2-Dehydro-3-deoxy-D-arabino-heptonate 7-phosphate  (cytosol)
   Genes: Streptococcus_criceti_MAG_01__testmultiplegenomes.RAST.CDS.1144 or Streptococcus_criceti_MAG_01__testmultiplegenomes.RAST.CDS.1143

2. 2 Dehydro 3 deoxy D arabino heptonate 7 phosphate phosphate lyase cyclyzing (R_rxn02212), EC 4.2.3.4
   2-Dehydro-3-deoxy-D-arabino-heptonate 7-phosphate -> Phosphate + 3-Dehydroquinate  (cytosol)
   Genes: Streptococcus_criceti_MAG_01__testmultiplegenomes.RAST.CDS.790

3. L quinate NAD plus 3 oxidoreductase (R_rxn01363), EC 1.1.1.24, 1.1.1.282
   Nicotinamide adenine dinucleotide + quint <-> H+ + Nicotinamide adenine dinucleotide - reduced + 3-Dehydroquinate  (cytosol)
   Genes: Streptococcus_criceti_MAG_01__testmultiplegenomes.RAST.CDS.791

4. 3 Dehydroquinate hydro lyase (R_rxn02213), EC 4.2.1.10
   3-Dehydroquinate -> H2O + 3-Dehydroshikimate  (cytosol)
   Genes: Streptococcus_criceti_MAG_01__testmultiplegenomes.RAST.CDS.792

5. Shikimate NADP plus 3 oxidoreductase (R_rxn01740), EC 1.1.1.25, 1.1.1.282
   Nicotinamide adenine dinucleotide phosphate + Shikimate <-> H+ + Nicotinamide adenine dinucleotide phosphate - reduced + 3-Dehydroshikimate  (cytosol)
   Genes: Streptococcus_criceti_MAG_01__testmultiplegenomes.RAST.CDS.791

6. shikimate NAD plus 3 oxidoreductase (R_rxn04662), EC 1.1.1.-, 1.1.1.282
   Nicotinamide adenine dinucleotide + Shikimate <-> H+ + Nicotinamide adenine dinucleotide - reduced + 3-Dehydroshikimate  (cytosol)
   Genes: Streptococcus_criceti_MAG_01__testmultiplegenomes.RAST.CDS.791

7. L quinate NADP plus 3 oxidoreductase (R_rxn04661), EC 1.1.1.282
   Nicotinamide adenine dinucleotide phosphate + quint <-> H+ + Nicotinamide adenine dinucleotide phosphate - reduced + 3-Dehydroquinate  (cytosol)
   Genes: Streptococcus_criceti_MAG_01__testmultiplegenomes.RAST.CDS.791

8. ATP shikimate 3 phosphotransferase (R_rxn01739), EC 2.7.1.71
   ATP + Shikimate -> H+ + ADP + Shikimate 5-phosphate  (cytosol)
   Genes: Streptococcus_criceti_MAG_01__testmultiplegenomes.RAST.CDS.204

9. Phosphoenolpyruvate 3 phosphoshikimate 5 O 1 carboxyvinyl transferase (R_rxn02476), EC 2.5.1.19
   Phosphoenolpyruvate + Shikimate 5-phosphate <-> Phosphate + 5-O-(1-Carboxyvinyl)-3-phosphoshikimate  (cytosol)
   Genes: Streptococcus_criceti_MAG_01__testmultiplegenomes.RAST.CDS.205

10. 5 O 1 Carboxyvinyl 3 phosphoshikimate phosphate lyase chorismate forming (R_rxn01255), EC 4.2.3.5
   5-O-(1-Carboxyvinyl)-3-phosphoshikimate -> Phosphate + Chorismate  (cytosol)
   Genes: Streptococcus_criceti_MAG_01__testmultiplegenomes.RAST.CDS.789

11. chorismate pyruvate lyase amino accepting anthranilate forming (R_rxn00726), EC 4.1.3.27
   Ammonium + Chorismate -> H2O + H+ + Pyruvate + Anthranilate  (cytosol)
   Genes: Streptococcus_criceti_MAG_01__testmultiplegenomes.RAST.CDS.331 and Streptococcus_criceti_MAG_01__testmultiplegenomes.RAST.CDS.332

12. N 5 Phospho D ribosylanthranilate pyrophosphate phosphoribosyl transferase (R_rxn00791), EC 2.4.2.18
   5-Phospho-alpha-D-ribose 1-diphosphate + Anthranilate -> H+ + Diphosphate + N-(5-Phospho-D-ribosyl)anthranilate  (cytosol)
   Genes: Streptococcus_criceti_MAG_01__testmultiplegenomes.RAST.CDS.333

13. N 5 Phospho beta D ribosylanthranilate ketol isomerase (R_rxn02508), EC 5.3.1.24
   N-(5-Phospho-D-ribosyl)anthranilate <-> 1-(2-Carboxyphenylamino)-1-deoxy-D-ribulose 5-phosphate  (cytosol)
   Genes: Streptococcus_criceti_MAG_01__testmultiplegenomes.RAST.CDS.335

14. 1 2 Carboxyphenylamino 1 deoxy D ribulose 5 phosphate carboxy lyasecyclizing (R_rxn02507), EC 4.1.1.48
   H+ + 1-(2-Carboxyphenylamino)-1-deoxy-D-ribulose 5-phosphate -> H2O + CO2 + C'-(3-Indolyl)-glycerol 3-phosphate  (cytosol)
   Genes: Streptococcus_criceti_MAG_01__testmultiplegenomes.RAST.CDS.334

15. 1S 2R 1 C indol 3 ylglycerol 3 phosphate D glyceraldehyde 3 phosphate lyase (R_rxn01682), EC 4.1.2.8, 4.2.1.20
   C'-(3-Indolyl)-glycerol 3-phosphate <-> Indole + Glyceraldehyde 3-phosphate  (cytosol)
   Genes: Streptococcus_criceti_MAG_01__testmultiplegenomes.RAST.CDS.2152 and Streptococcus_criceti_MAG_01__testmultiplegenomes.RAST.CDS.2153

16. L serine hydro lyase adding indole L tryptophan forming (R_rxn00474), EC 4.2.1.122, 4.2.1.20
   L-Serine + Indole -> H2O + L-Tryptophan  (cytosol)
   Genes: Streptococcus_criceti_MAG_01__testmultiplegenomes.RAST.CDS.2152 and Streptococcus_criceti_MAG_01__testmultiplegenomes.RAST.CDS.2153

17. Chorismate pyruvate lyase amino accepting (R_rxn00727), EC 4.1.3.27
   L-Glutamine + Chorismate -> H+ + Pyruvate + L-Glutamate + Anthranilate  (cytosol)
   Genes: Streptococcus_criceti_MAG_01__testmultiplegenomes.RAST.CDS.332 and Streptococcus_criceti_MAG_01__testmultiplegenomes.RAST.CDS.331

18. Chorismate pyruvatemutase (R_rxn01256), EC 5.4.99.5
   Chorismate -> Prephenate  (cytosol)
   Genes: Streptococcus_criceti_MAG_01__testmultiplegenomes.RAST.CDS.203

19. prephenate hydro lyase decarboxylating phenylpyruvate forming (R_rxn01000), EC 4.2.1.51, 4.2.1.91
   H+ + Prephenate -> H2O + CO2 + Phenylpyruvate  (cytosol)
   Genes: Streptococcus_criceti_MAG_01__testmultiplegenomes.RAST.CDS.203

20. Prephenate NAD plus oxidoreductasedecarboxylating (R_rxn01268), EC 1.3.1.12
   Nicotinamide adenine dinucleotide + Prephenate -> CO2 + Nicotinamide adenine dinucleotide - reduced + 3-(4-Hydroxyphenyl)pyruvate  (cytosol)
   Genes: Streptococcus_criceti_MAG_01__testmultiplegenomes.RAST.CDS.788 or Streptococcus_criceti_MAG_01__testmultiplegenomes.RAST.CDS.205

21. Prephenate NADP plus oxidoreductasedecarboxylating (R_rxn01269), EC 1.3.1.13
   Nicotinamide adenine dinucleotide phosphate + Prephenate -> CO2 + Nicotinamide adenine dinucleotide phosphate - reduced + 3-(4-Hydroxyphenyl)pyruvate  (cytosol)
   Genes: Streptococcus_criceti_MAG_01__testmultiplegenomes.RAST.CDS.788